SRR9220541.asm1 (Gibbons-Lab/2021_microbiome_course_data): Transport, Inner Membrane (part 2 of 3)
Organism: an organism or community that the file does not name
404 reactions and 330 genes.
The model file names no subsystems; reactions are grouped by the subsystem or pathway that their identifiers have in BiGG, VMH, KEGG or MetaCyc, so a group may be only a fragment of its pathway.

reaction | equation | compartment | EC | gene rule | PMID
D-galactose transport in via proton symport (periplasm) | D-Galactose [periplasm] + H+ [periplasm] -> D-Galactose [cytosol] + H+ [cytosol] | several | - | k141_21_16 | -
D-Glucosamine 6-phosphate transport via phosphate antiport (periplasm) | D-Glucosamine 6-phosphate [periplasm] + 2 Phosphate [cytosol] -> D-Glucosamine 6-phosphate [cytosol] + 2 Phosphate [periplasm] | several | - | k141_73_3 | -
D-gluconate transport via proton symport, reversible (periplasm) | D-Gluconate [periplasm] + H+ [periplasm] -> D-Gluconate [cytosol] + H+ [cytosol] | several | - | k141_185_73 or k141_185_96 or k141_257_11 | -
D-glucarate transport via proton symport, reversible (periplasm) | D-Glucarate [periplasm] + H+ [periplasm] -> D-Glucarate [cytosol] + H+ [cytosol] | several | - | k141_138_61 or k141_280_87 or k141_46_8 or k141_92_29 | -
D-glucuronate transport via proton symport, reversible (periplasm) | D-Glucuronate [periplasm] + H+ [periplasm] -> D-Glucuronate [cytosol] + H+ [cytosol] | several | - | k141_23_11 or k141_251_5 or (k141_21_29 and k141_21_31) | -
D-glucose transport via ABC system (periplasm) | ATP [cytosol] + D-Glucose [periplasm] + H2O [cytosol] -> ADP [cytosol] + D-Glucose [cytosol] + H+ [cytosol] + Phosphate [cytosol] | several | 3.6.3.17 | (k141_185_108 and k141_185_109) or (k141_244_15 and k141_244_16 and k141_244_17) | -
D-glucose transport in via proton symport (periplasm) | D-Glucose [periplasm] + H+ [periplasm] -> D-Glucose [cytosol] + H+ [cytosol] | several | - | k141_21_16 or k141_268_40 | -
L-glutamine transport via ABC system (periplasm) | ATP [cytosol] + L-Glutamine [periplasm] + H2O [cytosol] -> ADP [cytosol] + L-Glutamine [cytosol] + H+ [cytosol] + Phosphate [cytosol] | several | 3.6.3.21 | (k141_176_220 and k141_48_1) or (k141_261_71 and k141_261_72 and k141_261_73) | -
L-glutamate transport via ABC system (periplasm) | ATP [cytosol] + L-Glutamate [periplasm] + H2O [cytosol] -> ADP [cytosol] + L-Glutamate [cytosol] + H+ [cytosol] + Phosphate [cytosol] | several | 3.6.3.21 | (k141_302_16 and k141_302_17 and k141_302_18 and k141_302_19) or (k141_48_1 and k141_48_2 and k141_48_3 and k141_48_4) | -
4-aminobutyrate/glutamate antiport (periplasm) | 4-Aminobutanoate [cytosol] + L-Glutamate [periplasm] <-> 4-Aminobutanoate [periplasm] + L-Glutamate [cytosol] | several | - | k141_58_2 | -
4-aminobutyrate transport in via proton symport (periplasm) | 4-Aminobutanoate [periplasm] + H+ [periplasm] -> 4-Aminobutanoate [cytosol] + H+ [cytosol] | several | - | k141_80_6 | -
L-glutamate transport via proton symport, reversible (periplasm) | L-Glutamate [periplasm] + H+ [periplasm] -> L-Glutamate [cytosol] + H+ [cytosol] | several | - | k141_21_31 or k141_71_127 | -
Na+/glutamate symport (periplasm) | L-Glutamate [periplasm] + Sodium [periplasm] -> L-Glutamate [cytosol] + Sodium [cytosol] | several | - | k141_21_31 or k141_325_12 | -
Glyceraldehyde facilitated diffusion (periplasm) | D-Glyceraldehyde [periplasm] <-> D-Glyceraldehyde [cytosol] | several | - | k141_23_29 | -
Glycine betaine transport via ABC system (periplasm) | ATP [cytosol] + Glycine betaine [periplasm] + H2O [cytosol] -> ADP [cytosol] + Glycine betaine [cytosol] + H+ [cytosol] + Phosphate [cytosol] | several | - | (k141_80_22 and k141_80_23) or (k141_87_13 and k141_87_14) or (k141_80_22 and k141_80_23 and k141_80_24) or (k141_87_13 and k141_87_14 and k141_87_15) or (k141_87_13 and k141_87_14 and k141_87_15 and k141_87_16) | -
Glycine betaine transport via proton symport (periplasm) | Glycine betaine [periplasm] + H+ [periplasm] -> Glycine betaine [cytosol] + H+ [cytosol] | several | - | k141_176_108 or k141_71_90 | -
Betaine transport  sodium symport | Glycine betaine [periplasm] + Sodium [periplasm] -> Glycine betaine [cytosol] + Sodium [cytosol] | several | - | k141_230_2 | -
Sn-Glycerol 2-phosphate transport via ABC system (periplasm) | ATP [cytosol] + Glycerol 2-phosphate [periplasm] + H2O [cytosol] -> ADP [cytosol] + Glycerol 2-phosphate [cytosol] + H+ [cytosol] + Phosphate [cytosol] | several | - | k141_185_108 and k141_185_109 and k141_185_110 and k141_185_111 | -
Sn-Glycerol 3-phosphate transport via ABC system (periplasm) | ATP [cytosol] + Glycerol 3-phosphate [periplasm] + H2O [cytosol] -> ADP [cytosol] + Glycerol 3-phosphate [cytosol] + H+ [cytosol] + Phosphate [cytosol] | several | 3.6.3.20 | k141_185_108 and k141_185_109 and k141_185_110 and k141_185_111 | -
Glycerol-3-phosphate : phosphate antiporter (periplasm) | Glycerol 3-phosphate [periplasm] + Phosphate [cytosol] -> Glycerol 3-phosphate [cytosol] + Phosphate [periplasm] | several | - | k141_138_54 | -
D-glycerate transport via proton symport, reversible (periplasm) | (R)-Glycerate [periplasm] + H+ [periplasm] -> (R)-Glycerate [cytosol] + H+ [cytosol] | several | - | k141_280_87 or k141_92_29 | -
Glycolate transport via proton symport, reversible (periplasm) | Glycolate [periplasm] + H+ [periplasm] -> Glycolate [cytosol] + H+ [cytosol] | several | - | k141_325_60 or k141_66_41 | -
Glycolate transport via sodium symport (periplasm) | Glycolate [periplasm] + Sodium [periplasm] -> Glycolate [cytosol] + Sodium [cytosol] | several | - | k141_71_137 | -
Glycerol transport via channel (periplasm) | Glycerol [cytosol] <-> Glycerol [periplasm] | several | - | k141_23_29 (can also be spontaneous) | -
Guanine transport in via proton symport (periplasm) | Guanine [periplasm] + H+ [periplasm] -> Guanine [cytosol] + H+ [cytosol] | several | - | k141_20_33 or k141_325_11 | -
Guanine transport via diffusion (periplasm) | Guanine [periplasm] <-> Guanine [cytosol] | several | - | k141_112_1 or k141_325_11 | -
H2O transport via diffusion (periplasm) | H2O [periplasm] <-> H2O [cytosol] | several | - | k141_238_1 (can also be spontaneous) | -
H2s transport (periplasm) | Hydrogen sulfide [cytosol] -> Hydrogen sulfide [periplasm] | several | - | none (spontaneous) | -
Hydrogen transport diffusion (periplasm) | Hydrogen [periplasm] <-> Hydrogen [cytosol] | several | - | (k141_138_96 and k141_266_154) (can also be spontaneous) | -
S 3 Hydroxyacetylthio acid transport diffusion C40   periplasm | 3 Hydroxy 4 acetylthiobutanoic acid [periplasm] <-> 3 Hydroxy 4 acetylthiobutanoic acid [cytosol] | several | - | - | -
3-hydroxycinnamic acid transport via proton symport, reversible (periplasm) | 3-hydroxycinnamic acid [periplasm] + H+ [periplasm] -> 3-hydroxycinnamic acid [cytosol] + H+ [cytosol] | several | - | k141_256_12 | -
Hexanoate transport via proton symport, reversible (periplasm) | H+ [periplasm] + Hexanoate (n-C6:0) [periplasm] -> H+ [cytosol] + Hexanoate (n-C6:0) [cytosol] | several | - | k141_138_33 | -
L-histidine transport via ABC system (periplasm) | ATP [cytosol] + H2O [cytosol] + L-Histidine [periplasm] -> ADP [cytosol] + H+ [cytosol] + L-Histidine [cytosol] + Phosphate [cytosol] | several | 3.6.3.21 | (k141_185_113 and k141_185_114 and k141_185_115) or (k141_138_121 and k141_138_122 and k141_138_123 and k141_138_124) or (k141_48_1 and k141_48_2 and k141_48_3 and k141_48_4) | -
L-histidine reversible transport via proton symport (periplasm) | H+ [periplasm] + L-Histidine [periplasm] -> H+ [cytosol] + L-Histidine [cytosol] | several | - | k141_185_132 or k141_327_2 | -
L-homoserineserine efflux via proton symport | H+ [periplasm] + L-Homoserine [cytosol] -> H+ [cytosol] + L-Homoserine [periplasm] | several | - | k141_261_69 or k141_63_56 | -
3-(3-hydroxyphenyl)propionate transport via proton symport, reversible (periplasm) | 3-(3-hydroxy-phenyl)propionate [periplasm] + H+ [periplasm] -> 3-(3-hydroxy-phenyl)propionate [cytosol] + H+ [cytosol] | several | - | k141_256_12 | -
Hypoxanthine transport in via proton symport (periplasm) | H+ [periplasm] + Hypoxanthine [periplasm] -> H+ [cytosol] + Hypoxanthine [cytosol] | several | - | k141_20_33 | -
Hypoxanthine transport (periplasm) | Hypoxanthine [periplasm] <-> Hypoxanthine [cytosol] | several | - | k141_112_1 | -
Citrate transport via sodium symport  periplasm | Isocitrate [periplasm] + Sodium [periplasm] -> Isocitrate [cytosol] + Sodium [cytosol] | several | - | k141_63_73 | -
Isocitrate transport in via proton symport | H+ [periplasm] + Isocitrate [periplasm] -> H+ [cytosol] + Isocitrate [cytosol] | several | - | k141_22_11 | -
Isocitrate transport periplasm | Isocitrate [periplasm] -> Isocitrate [cytosol] | several | - | k141_63_73 | -
L-idonate transport via proton symport, reversible (periplasm) | H+ [periplasm] + L-Idonate [periplasm] -> H+ [cytosol] + L-Idonate [cytosol] | several | 3.6.3 | k141_185_73 | -
Indole transport via proton symport, irreversible (periplasm) | H+ [periplasm] + Indole [periplasm] -> H+ [cytosol] + Indole [cytosol] | several | - | k141_96_2 or (k141_172_19 and k141_96_2) or (k141_179_2 and k141_96_1) or (k141_179_2 and k141_99_41) or (k141_179_1 and k141_179_2 and k141_99_41) | -
Indole transport via proton symport, reversible (periplasm) | H+ [periplasm] + Indole [periplasm] -> H+ [cytosol] + Indole [cytosol] | several | - | k141_128_60 | -
Na+/myo-inositol symporter (periplasm) | Myo-Inositol [periplasm] + Sodium [periplasm] -> Myo-Inositol [cytosol] + Sodium [cytosol] | several | - | k141_73_19 | -
Isethionate transport via ABC system (periplasm) | ATP [cytosol] + H2O [cytosol] + Isethionic acid [periplasm] -> ADP [cytosol] + H+ [cytosol] + Isethionic acid [cytosol] + Phosphate [cytosol] | several | - | k141_18_28 or k141_256_21 or (k141_18_25 and k141_18_28) or (k141_18_26 and k141_256_21) or (k141_18_25 and k141_18_26 and k141_18_28) or (k141_256_20 and k141_256_21 and k141_256_22) | -
L-alanyl-D-glutamate transport in via proton symport (periplasm) | L-alanine-D-glutamate [periplasm] + H+ [periplasm] -> L-alanine-D-glutamate [cytosol] + H+ [cytosol] | several | - | k141_185_161 or k141_279_62 or k141_302_55 or k141_71_70 | -
L-alanyl-L-glutamate transport in via proton symport (periplasm) | L-alanine-L-glutamate [periplasm] + H+ [periplasm] -> L-alanine-L-glutamate [cytosol] + H+ [cytosol] | several | - | k141_185_161 or k141_279_62 or k141_302_55 or k141_71_70 | -
Lipoate transport via proton symport (periplasm) | H+ [periplasm] + Lipoate [periplasm] -> H+ [cytosol] + Lipoate [cytosol] | several | - | - | -
L-Lyxose transport via proton symport (periplasm) | H+ [periplasm] + L-Lyxose [periplasm] -> H+ [cytosol] + L-Lyxose [cytosol] | several | - | k141_23_8 | -
L-lactate reversible transport via proton symport (periplasm) | H+ [periplasm] + L-Lactate [periplasm] -> H+ [cytosol] + L-Lactate [cytosol] | several | - | k141_325_60 or k141_66_41 | -
D-Malate transport via proton symport (2 H) (periplasm) | 2 H+ [periplasm] + D-Malate [periplasm] -> 2 H+ [cytosol] + D-Malate [cytosol] | several | - | k141_326_8 | -
Maltohexaose transport via ABC system (periplasm) | ATP [cytosol] + H2O [cytosol] + Maltohexaose [periplasm] -> ADP [cytosol] + H+ [cytosol] + Maltohexaose [cytosol] + Phosphate [cytosol] | several | - | k141_286_10 and k141_286_11 and k141_286_8 and k141_286_9 | -
Maltopentaose transport via ABC system (periplasm) | ATP [cytosol] + H2O [cytosol] + Maltopentaose [periplasm] -> ADP [cytosol] + H+ [cytosol] + Maltopentaose [cytosol] + Phosphate [cytosol] | several | - | k141_286_10 and k141_286_11 and k141_286_8 and k141_286_9 | -
Maltotriose transport via ABC system (periplasm) | ATP [cytosol] + H2O [cytosol] + Maltotriose [periplasm] -> ADP [cytosol] + H+ [cytosol] + Maltotriose [cytosol] + Phosphate [cytosol] | several | 3.6.3 | k141_286_10 and k141_286_11 and k141_286_8 and k141_286_9 | -
Maltotetraose transport via ABC system (periplasm) | ATP [cytosol] + H2O [cytosol] + Maltotetraose [periplasm] -> ADP [cytosol] + H+ [cytosol] + Maltotetraose [cytosol] + Phosphate [cytosol] | several | 3.6.3 | k141_286_10 and k141_286_11 and k141_286_8 and k141_286_9 | -
Maltose transport via ABC system (periplasm) | ATP [cytosol] + H2O [cytosol] + Maltose [periplasm] -> ADP [cytosol] + H+ [cytosol] + Maltose [cytosol] + Phosphate [cytosol] | several | 3.6.3.19 | k141_286_10 and k141_286_11 and k141_286_8 and k141_286_9 | -
Malate transport via proton symport (2 H) (periplasm) | 2 H+ [periplasm] + L-Malate [periplasm] -> 2 H+ [cytosol] + L-Malate [cytosol] | several | - | k141_326_8 | -
Malate transport via proton symport (3 H) (periplasm) | 3 H+ [periplasm] + L-Malate [periplasm] -> 3 H+ [cytosol] + L-Malate [cytosol] | several | - | k141_71_63 or k141_71_78 | -
Mannose-6-phosphate transport via phosphate antiport (periplasm) | D-Mannose 6-phosphate [periplasm] + 2 Phosphate [cytosol] -> D-Mannose 6-phosphate [cytosol] + 2 Phosphate [periplasm] | several | - | k141_73_3 | -
Methanol reversible transport via diffusion (periplasm) | Methanol [periplasm] <-> Methanol [cytosol] | several | - | none (spontaneous) | -
D-methionine transport via ABC system (periplasm) | ATP [cytosol] + H2O [cytosol] + D-Methionine [periplasm] -> ADP [cytosol] + H+ [cytosol] + D-Methionine [cytosol] + Phosphate [cytosol] | several | - | (k141_124_2 and k141_124_3) or (k141_124_2 and k141_124_3 and k141_124_4) | -
1-O-methyl-Beta-D-glucuronate transport via proton symport (periplasm) | H+ [periplasm] + 1-O-methyl-Beta-D-glucuronate [periplasm] -> H+ [cytosol] + 1-O-methyl-Beta-D-glucuronate [cytosol] | several | - | k141_279_82 | -
L-methionine S-oxide transport via ABC system (periplasm) | ATP [cytosol] + H2O [cytosol] + L-Methionine Sulfoxide [periplasm] -> ADP [cytosol] + H+ [cytosol] + L-Methionine Sulfoxide [cytosol] + Phosphate [cytosol] | several | - | - | -
L-methionine R-oxide transport via ABC system (periplasm) | ATP [cytosol] + H2O [cytosol] + L-methionine-R-sulfoxide [periplasm] -> ADP [cytosol] + H+ [cytosol] + L-methionine-R-sulfoxide [cytosol] + Phosphate [cytosol] | several | - | - | -
Magnesium transport in via proton symport (periplasm) | H+ [periplasm] + Magnesium [periplasm] -> H+ [cytosol] + Magnesium [cytosol] | several | - | k141_63_50 | -
S-methylmethionine permease (periplasm) | H+ [periplasm] + S-Methyl-L-methionine [periplasm] -> H+ [cytosol] + S-Methyl-L-methionine [cytosol] | several | - | k141_244_24 | -
Methanesulfonate transport via ABC system (periplasm) | ATP [cytosol] + H2O [cytosol] + Methanesulfonate [periplasm] -> ADP [cytosol] + H+ [cytosol] + Methanesulfonate [cytosol] + Phosphate [cytosol] | several | - | k141_18_28 or k141_256_21 or (k141_18_25 and k141_18_28) or (k141_18_26 and k141_256_21) or (k141_18_25 and k141_18_26 and k141_18_28) or (k141_256_20 and k141_256_21 and k141_256_22) | -
Passive diffusion | M-Xylene [periplasm] <-> M-Xylene [cytosol] | several | - | - | -
Nicotinic acid transport via proton symport  periplasm | H+ [periplasm] + Nicotinate [periplasm] -> H+ [cytosol] + Nicotinate [cytosol] | several | - | k141_138_61 | -
Ammonia transport out via proton antiport | H+ [periplasm] + Ammonium [cytosol] -> H+ [cytosol] + Ammonium [periplasm] | several | - | k141_44_25 | -
NMN permease (periplasm) | NMN [periplasm] -> NMN [cytosol] | several | - | k141_261_131 | -
Nitrate transport via ABC system (periplasm) | ATP [cytosol] + H2O [cytosol] + Nitrate [periplasm] -> ADP [cytosol] + H+ [cytosol] + Nitrate [cytosol] + Phosphate [cytosol] | several | 3.6.3.26 | k141_18_25 or (k141_18_26 and k141_256_21) or (k141_256_21 and k141_256_22) | -
Nitrate transport in via proton symport (periplasm) | H+ [periplasm] + Nitrate [periplasm] -> H+ [cytosol] + Nitrate [cytosol] | several | - | k141_155_5 | -
Oxaloacetate transport via proton symport 2 H  periplasm | 2 H+ [periplasm] + Oxaloacetate [periplasm] -> 2 H+ [cytosol] + Oxaloacetate [cytosol] | several | - | k141_326_8 | -
Orotate transport via proton symport (2 H) (periplasm) | 2 H+ [periplasm] + Orotate [periplasm] -> 2 H+ [cytosol] + Orotate [cytosol] | several | - | k141_326_8 | -
Phosphatidate transport via ABC system (n-C12:0, periplasm) | ATP [cytosol] + H2O [cytosol] + 1,2-didodecanoyl-sn-glycerol 3-phosphate [cytosol] -> ADP [cytosol] + H+ [cytosol] + 1,2-didodecanoyl-sn-glycerol 3-phosphate [periplasm] + Phosphate [cytosol] | several | - | k141_18_6 | -
Phosphatidate transport via ABC system (n-C14:0, periplasm) | ATP [cytosol] + H2O [cytosol] + 1,2-ditetradecanoyl-sn-glycerol 3-phosphate [cytosol] -> ADP [cytosol] + H+ [cytosol] + 1,2-ditetradecanoyl-sn-glycerol 3-phosphate [periplasm] + Phosphate [cytosol] | several | - | k141_18_6 | -
Phosphatidate transport via ABC system (n-C14:1, periplasm) | ATP [cytosol] + H2O [cytosol] + 1,2-ditetradec-7-enoyl-sn-glycerol 3-phosphate [cytosol] -> ADP [cytosol] + H+ [cytosol] + 1,2-ditetradec-7-enoyl-sn-glycerol 3-phosphate [periplasm] + Phosphate [cytosol] | several | - | k141_18_6 | -
Phosphatidate transport via ABC system (n-C16:0, periplasm) | ATP [cytosol] + H2O [cytosol] + 1,2-dihexadecanoyl-sn-glycerol 3-phosphate [cytosol] -> ADP [cytosol] + H+ [cytosol] + 1,2-dihexadecanoyl-sn-glycerol 3-phosphate [periplasm] + Phosphate [cytosol] | several | - | k141_18_6 | -
Phosphatidate transport via ABC system (n-C16:1, periplasm) | ATP [cytosol] + H2O [cytosol] + 1,2-dihexadec-9-enoyl-sn-glycerol 3-phosphate [cytosol] -> ADP [cytosol] + H+ [cytosol] + 1,2-dihexadec-9-enoyl-sn-glycerol 3-phosphate [periplasm] + Phosphate [cytosol] | several | - | k141_18_6 | -
Phosphatidate transport via ABC system (n-C18:0, periplasm) | ATP [cytosol] + H2O [cytosol] + 1,2-dioctadecanoyl-sn-glycerol 3-phosphate [cytosol] -> ADP [cytosol] + H+ [cytosol] + 1,2-dioctadecanoyl-sn-glycerol 3-phosphate [periplasm] + Phosphate [cytosol] | several | - | k141_18_6 | -
Phosphatidate transport via ABC system (n-C18:1, periplasm) | ATP [cytosol] + H2O [cytosol] + 1,2-dioctadec-11-enoyl-sn-glycerol 3-phosphate [cytosol] -> ADP [cytosol] + H+ [cytosol] + 1,2-dioctadec-11-enoyl-sn-glycerol 3-phosphate [periplasm] + Phosphate [cytosol] | several | - | k141_18_6 | -
Phenylacetic acid transport via sodium symport MSF | Sodium [periplasm] + Phenylacetic acid [periplasm] <-> Sodium [cytosol] + Phenylacetic acid [cytosol] | several | - | k141_71_137 | -
Phosphatidylethanolamine transport via ABC system (n-C12:0, periplasm) | ATP [cytosol] + H2O [cytosol] + Phosphatidylethanolamine (didodecanoyl, n-C12:0) [cytosol] -> ADP [cytosol] + H+ [cytosol] + Phosphatidylethanolamine (didodecanoyl, n-C12:0) [periplasm] + Phosphate [cytosol] | several | - | k141_18_6 | -
Phosphatidylethanolamine transport via ABC system (n-C14:0, periplasm) | ATP [cytosol] + H2O [cytosol] + Phosphatidylethanolamine (ditetradecanoyl, n-C14:0) [cytosol] -> ADP [cytosol] + H+ [cytosol] + Phosphatidylethanolamine (ditetradecanoyl, n-C14:0) [periplasm] + Phosphate [cytosol] | several | - | k141_18_6 | -
Phosphatidylethanolamine transport via ABC system (n-C14:1, periplasm) | ATP [cytosol] + H2O [cytosol] + Phosphatidylethanolamine (ditetradec-7-enoyl, n-C14:1) [cytosol] -> ADP [cytosol] + H+ [cytosol] + Phosphatidylethanolamine (ditetradec-7-enoyl, n-C14:1) [periplasm] + Phosphate [cytosol] | several | - | k141_18_6 | -
Phosphatidylethanolamine transport via ABC system (n-C16:0, periplasm) | ATP [cytosol] + H2O [cytosol] + Phosphatidylethanolamine (dihexadecanoyl, n-C16:0) [cytosol] -> ADP [cytosol] + H+ [cytosol] + Phosphatidylethanolamine (dihexadecanoyl, n-C16:0) [periplasm] + Phosphate [cytosol] | several | - | k141_18_6 | -
Phosphatidylethanolamine transport via ABC system (n-C16:1, periplasm) | ATP [cytosol] + H2O [cytosol] + Phosphatidylethanolamine (dihexadec-9enoyl, n-C16:1) [cytosol] -> ADP [cytosol] + H+ [cytosol] + Phosphatidylethanolamine (dihexadec-9enoyl, n-C16:1) [periplasm] + Phosphate [cytosol] | several | - | k141_18_6 | -
Phosphatidylethanolamine transport via ABC system (n-C18:0, periplasm) | ATP [cytosol] + H2O [cytosol] + Phosphatidylethanolamine (dioctadecanoyl, n-C18:0) [cytosol] -> ADP [cytosol] + H+ [cytosol] + Phosphatidylethanolamine (dioctadecanoyl, n-C18:0) [periplasm] + Phosphate [cytosol] | several | - | k141_18_6 | -
Phosphatidylethanolamine transport via ABC system (n-C18:1, periplasm) | ATP [cytosol] + H2O [cytosol] + Phosphatidylethanolamine (dioctadec-11-enoyl, n-C18:1) [cytosol] -> ADP [cytosol] + H+ [cytosol] + Phosphatidylethanolamine (dioctadec-11-enoyl, n-C18:1) [periplasm] + Phosphate [cytosol] | several | - | k141_18_6 | -
Phosphoenolpyruvate phosphate antiporter periplasm | Phosphoenolpyruvate [periplasm] + Phosphate [cytosol] -> Phosphoenolpyruvate [cytosol] + Phosphate [periplasm] | several | - | k141_138_54 | -
N-Acetyl-D-glucosamine transport via PEP:Pyr PTS  (periplasm) | N-Acetyl-D-glucosamine [periplasm] + Phosphoenolpyruvate [cytosol] -> N-Acetyl-D-glucosamine 6-phosphate [cytosol] + Pyruvate [cytosol] | several | - | (k141_302_34 and k141_318_13) or (k141_266_44 and k141_318_13 and k141_318_15) or (k141_302_34 and k141_318_13 and k141_318_14) or (k141_266_44 and k141_318_13 and k141_318_14 and k141_318_15) | -
N-acetyl-D-mannosamine transport via PTS  (periplasm) | N-Acetyl-D-mannosamine [periplasm] + Phosphoenolpyruvate [cytosol] -> N-Acetyl-D-mannosamine 6-phosphate [cytosol] + Pyruvate [cytosol] | several | - | (k141_176_125 and k141_176_126 and k141_176_127 and k141_318_13) or (k141_176_125 and k141_176_126 and k141_176_127 and k141_318_13 and k141_318_14) | -
N-acetylmuramate transport via PEP:Pyr PTS (periplasm) | N-Acetylmuramate [periplasm] + Phosphoenolpyruvate [cytosol] -> N-acetylmuramate 6-phosphate [cytosol] + Pyruvate [cytosol] | several | - | (k141_318_13 and k141_318_14 and k141_318_15) or (k141_318_13 and k141_318_14 and k141_318_15 and k141_318_26) | -
Arbutin transport via PEP:Pyr PTS (periplasm) | Arbutin [periplasm] + Phosphoenolpyruvate [cytosol] -> Arbutin 6-phosphate [cytosol] + Pyruvate [cytosol] | several | - | (k141_318_13 and k141_318_14 and k141_80_55) or (k141_318_13 and k141_318_14 and k141_80_56) | -
L-ascorbate transport via PEP:Pyr PTS (periplasm) | L-Ascorbate [periplasm] + Phosphoenolpyruvate [cytosol] -> L-ascorbate-6-phosphate [cytosol] + Pyruvate [cytosol] | several | - | (k141_318_13 and k141_318_14 and k141_71_10 and k141_71_9) or (k141_318_13 and k141_318_14 and k141_71_10 and k141_71_11 and k141_71_9) | -
Cellobiose transport via PEPPyr PTS | Cellobiose [extracellular space] + Phosphoenolpyruvate [cytosol] -> 6-Phospho-beta-D-glucosyl-(1,4)-D-glucose [cytosol] + Pyruvate [cytosol] | several | - | k141_318_14 or (k141_176_45 and k141_318_14) or (k141_176_44 and k141_176_46 and k141_318_14) or (k141_318_13 and k141_318_14 and k141_80_55) or (k141_176_44 and k141_176_45 and k141_176_46 and k141_318_14) or (k141_176_44 and k141_176_45 and k141_200_28 and k141_318_14) or (k141_176_45 and k141_176_46 and k141_200_26 and k141_318_14) or (k141_176_44 and k141_176_45 and k141_176_46 and k141_318_13 and k141_318_14) | -
Chitobiose transport via PEP:Pyr PTS (periplasm) | N,N'-diacetylchitobiose [periplasm] + Phosphoenolpyruvate [cytosol] -> Diacetylchitobiose-6-phosphate [cytosol] + Pyruvate [cytosol] | several | - | k141_318_14 or (k141_176_44 and k141_176_45 and k141_176_46 and k141_318_13 and k141_318_14) | -
Fructose transport via PEP:Pyr PTS (f6p generating) (periplasm) | D-Fructose [periplasm] + Phosphoenolpyruvate [cytosol] -> D-Fructose 6-phosphate [cytosol] + Pyruvate [cytosol] | several | - | (k141_176_125 and k141_176_126 and k141_176_127 and k141_318_13) or (k141_176_125 and k141_176_126 and k141_176_127 and k141_318_13 and k141_318_14) | -
D-fructose transport via PEP:Pyr PTS (periplasm) | D-Fructose [periplasm] + Phosphoenolpyruvate [cytosol] -> D-Fructose 1-phosphate [cytosol] + Pyruvate [cytosol] | several | - | (k141_318_14 and k141_93_23) or (k141_318_13 and k141_93_21 and k141_93_23) or (k141_318_13 and k141_318_14 and k141_93_21 and k141_93_23) | -
Galactitol transport via PEP:Pyr PTS (periplasm) | Galactitol [periplasm] + Phosphoenolpyruvate [cytosol] -> Galactitol 1-phosphate [cytosol] + Pyruvate [cytosol] | several | - | (k141_242_1 and k141_260_1 and k141_318_13 and k141_318_14) or (k141_242_1 and k141_242_2 and k141_260_1 and k141_318_13 and k141_318_14) | -
D-glucosamine transport via PEP:Pyr PTS (periplasm) | D-Glucosamine [periplasm] + Phosphoenolpyruvate [cytosol] -> D-Glucosamine 6-phosphate [cytosol] + Pyruvate [cytosol] | several | - | (k141_176_125 and k141_176_126 and k141_176_127 and k141_318_13) or (k141_176_125 and k141_176_126 and k141_176_127 and k141_318_13 and k141_318_14) | -
D-glucose transport via PEP:Pyr PTS (periplasm) | D-Glucose [periplasm] + Phosphoenolpyruvate [cytosol] -> D-Glucose 6-phosphate [cytosol] + Pyruvate [cytosol] | several | - | (k141_318_13 and k141_318_15) or (k141_266_44 and k141_318_13 and k141_318_15) or (k141_318_13 and k141_318_14 and k141_318_15) or (k141_176_125 and k141_176_126 and k141_176_127 and k141_318_13) or (k141_266_44 and k141_318_13 and k141_318_14 and k141_318_15) or (k141_279_76 and k141_318_13 and k141_318_14 and k141_318_15) or (k141_176_125 and k141_176_126 and k141_176_127 and k141_318_13 and k141_318_14) | -
Maltose transport via PEP:Pyr PTS (periplasm) | Maltose [periplasm] + Phosphoenolpyruvate [cytosol] -> Maltose 6'-phosphate [cytosol] + Pyruvate [cytosol] | several | - | (k141_318_13 and k141_318_15) or (k141_318_13 and k141_318_14 and k141_318_15) or (k141_279_76 and k141_318_13 and k141_318_14 and k141_318_15) | -
2-O-alpha-mannosyl-D-glycerate transport via PEP:Pyr PTS (periplasm) | 2(alpha-D-Mannosyl)-D-glycerate [periplasm] + Phosphoenolpyruvate [cytosol] -> 2(alpha-D-Mannosyl-6-phosphate)-D-glycerate [cytosol] + Pyruvate [cytosol] | several | - | k141_318_13 and k141_318_14 and k141_93_23 | -
D-mannose transport via PEP:Pyr PTS (periplasm) | D-Mannose [periplasm] + Phosphoenolpyruvate [cytosol] -> D-Mannose 6-phosphate [cytosol] + Pyruvate [cytosol] | several | - | (k141_176_125 and k141_176_126 and k141_176_127 and k141_318_13) or (k141_176_125 and k141_176_126 and k141_176_127 and k141_318_13 and k141_318_14) | -
Mannitol transport via PEP:Pyr PTS (periplasm) | D-Mannitol [periplasm] + Phosphoenolpyruvate [cytosol] -> D-Mannitol 1-phosphate [cytosol] + Pyruvate [cytosol] | several | - | (k141_255_5 and k141_318_13) or (k141_255_5 and k141_318_13 and k141_318_14) or (k141_274_15 and k141_274_16 and k141_318_13 and k141_318_14) or (k141_318_13 and k141_318_14 and k141_80_42 and k141_80_43 and k141_80_44) | -
D-sorbitol transport via PEP:Pyr PTS (periplasm) | Phosphoenolpyruvate [cytosol] + D-Sorbitol [periplasm] -> Pyruvate [cytosol] + D-Sorbitol 6-phosphate [cytosol] | several | - | k141_318_13 and k141_318_14 and k141_80_42 and k141_80_43 and k141_80_44 | -
Sucrose transport via PEP:Pyr  (periplasm) | Phosphoenolpyruvate [cytosol] + Sucrose [periplasm] -> Pyruvate [cytosol] + Sucrose 6-phosphate [cytosol] | several | - | k141_243_11 or (k141_318_13 and k141_318_14 and k141_318_15) or (k141_318_13 and k141_318_14 and k141_318_15 and k141_318_26) | -
D Tagatose transport via PEPPyr PTS periplasm | Phosphoenolpyruvate [cytosol] + D-Tagatose [periplasm] -> Pyruvate [cytosol] + D-Tagatose-1-phosphate [cytosol] | several | - | k141_318_14 and k141_93_21 and k141_93_23 | -
Trehalose transport via PEP:Pyr PTS (periplasm) | Phosphoenolpyruvate [cytosol] + Trehalose [periplasm] -> Pyruvate [cytosol] + Alpha,alpha'-Trehalose 6-phosphate [cytosol] | several | 2.7.1.69 | k141_73_22 or (k141_243_11 and k141_318_13 and k141_318_15) or (k141_318_13 and k141_318_14 and k141_318_15) or (k141_243_11 and k141_318_13 and k141_318_14 and k141_318_15) | -
Phosphatidylglycerol transport via ABC system (n-C12:0, periplasm) | ATP [cytosol] + H2O [cytosol] + Phosphatidylglycerol (didodecanoyl, n-C12:0) [cytosol] -> ADP [cytosol] + H+ [cytosol] + Phosphatidylglycerol (didodecanoyl, n-C12:0) [periplasm] + Phosphate [cytosol] | several | - | k141_18_6 | -
Phosphatidylglycerol transport via ABC system (n-C14:0, periplasm) | ATP [cytosol] + H2O [cytosol] + Phosphatidylglycerol (ditetradecanoyl, n-C14:0) [cytosol] -> ADP [cytosol] + H+ [cytosol] + Phosphatidylglycerol (ditetradecanoyl, n-C14:0) [periplasm] + Phosphate [cytosol] | several | - | k141_18_6 | -
Phosphatidylglycerol transport via ABC system (n-C14:1, periplasm) | ATP [cytosol] + H2O [cytosol] + Phosphatidylglycerol (ditetradec-7-enoyl, n-C14:1) [cytosol] -> ADP [cytosol] + H+ [cytosol] + Phosphatidylglycerol (ditetradec-7-enoyl, n-C14:1) [periplasm] + Phosphate [cytosol] | several | - | k141_18_6 | -
Phosphatidylglycerol transport via ABC system (n-C16:0, periplasm) | ATP [cytosol] + H2O [cytosol] + Phosphatidylglycerol (dihexadecanoyl, n-C16:0) [cytosol] -> ADP [cytosol] + H+ [cytosol] + Phosphatidylglycerol (dihexadecanoyl, n-C16:0) [periplasm] + Phosphate [cytosol] | several | - | k141_18_6 | -
Phosphatidylglycerol transport via ABC system (n-C16:1, periplasm) | ATP [cytosol] + H2O [cytosol] + Phosphatidylglycerol (dihexadec-9-enoyl, n-C16:1) [cytosol] -> ADP [cytosol] + H+ [cytosol] + Phosphatidylglycerol (dihexadec-9-enoyl, n-C16:1) [periplasm] + Phosphate [cytosol] | several | - | k141_18_6 | -
Phosphatidylglycerol transport via ABC system (n-C18:0, periplasm) | ATP [cytosol] + H2O [cytosol] + Phosphatidylglycerol (dioctadecanoyl, n-C18:0) [cytosol] -> ADP [cytosol] + H+ [cytosol] + Phosphatidylglycerol (dioctadecanoyl, n-C18:0) [periplasm] + Phosphate [cytosol] | several | - | k141_18_6 | -
Phosphatidylglycerol transport via ABC system (n-C18:1, periplasm) | ATP [cytosol] + H2O [cytosol] + Phosphatidylglycerol (dioctadec-11-enoyl, n-C18:1) [cytosol] -> ADP [cytosol] + H+ [cytosol] + Phosphatidylglycerol (dioctadec-11-enoyl, n-C18:1) [periplasm] + Phosphate [cytosol] | several | - | k141_18_6 | -
Phosphatidylglycerophosphate transport via ABC system (n-C12:0, periplasm) | ATP [cytosol] + H2O [cytosol] + Phosphatidylglycerophosphate (didodecanoyl, n-C12:0) [cytosol] -> ADP [cytosol] + H+ [cytosol] + Phosphatidylglycerophosphate (didodecanoyl, n-C12:0) [periplasm] + Phosphate [cytosol] | several | - | k141_18_6 | -
Phosphatidylglycerophosphate transport via ABC system (n-C14:0, periplasm) | ATP [cytosol] + H2O [cytosol] + Phosphatidylglycerophosphate (ditetradecanoyl, n-C14:0) [cytosol] -> ADP [cytosol] + H+ [cytosol] + Phosphatidylglycerophosphate (ditetradecanoyl, n-C14:0) [periplasm] + Phosphate [cytosol] | several | - | k141_18_6 | -